Carbon fixation pathways in prokaryotes - Burkholderia sp. MS455
KEGG pathway buv00720
Organism: Burkholderia sp. MS455 (Prokaryotes > Bacteria > Betaproteobacteria > Burkholderia)
The steps and any description are KEGG's general ones. This genome's genes are matched to them by orthology.
Only part of this genome's gene assignments is listed here.
Class: Metabolism > Energy metabolism

Carbon fixation is an important pathway for autotrophs living in various environments. Plants and cyanobacteria fix CO2 as organic compounds using solar energy mainly by the reductive pentose phosphate cycle (also called Calvin cycle, Calvin-Benson cycle, or Calvin-Benson-Bassham cycle). There are, at least, five additional carbon fixation pathways known to exist in autotrophic bacteria and archaea, which differ in reducing compounds, energy source, and oxygen sensitivity of enzymes. (i) The reductive citric acid cycle (Arnon-Buchanan cycle) is found in microaerophiles and anaerobes, such as green sulfur bacteria. In one complete turn of this cycle, four molecules of CO2 are fixed by the enzymes that are sensitive to oxygen, resulting in the production of one molecule of oxaloacetate, which is itself an intermediate of the cycle. (ii) The reductive acetyl-CoA pathway (Wood-Ljungdahl pathway) is found in strictly anaerobic bacteria and archaea (Proteobacteria, Planctomycetes, Spirochaetes, and Euryarchaeota), some of which are methane-forming. A bifunctional enzyme, carbon monoxide dehydrogenase/acetyl-CoA synthase, catalyzes the reactions from CO2 to CO and from CO2 to a methyl group, and then to generate acetyl-CoA. (iii) The 3-hydroxypropionate bicycle is found in some green non-sulphur bacteria of the family Chloroflexaceae. In one complete turn of this bicycle, three molecules of bicarbonate are converted into one molecule of pyruvate. In addition, this bicycle provides the secondary benefit of useful intermediates for biosynthesis: acetyl-CoA, glyoxylate, and succinyl-CoA. (iv) The hydroxypropionate-hydroxybutyrate cycle is found in aerobic Crenarchaeota, Acidianus, Metallosphaera, and Sulfolobales. Some of the intermediates and the carboxylation reactions are the same as in the 3-hydroxypropionate bicycle. One complete turn of this cycle generates two molecules of acetyl-CoA, one of which is reutilized in the the cycle and the other is removed for cell material biosynthesis. (v) The dicarboxylate-hydroxybutyrate cycle was named after its intermediates: succinate (a kind of dicarboxylate) and hydroxybutyrate. This cycle has been found only in Ignicoccus hospitals, a strictly anaerobic hyperthermophilic archaea. Recent genome study suggests that this cycle may exist in Desulfurococcales (to which Ignicoccus belongs) and Thermoproteales (a taxon close to the origin of archaea). The first half of the cycle, from acetyl-CoA to succinate-CoA, corresponds to the reductive citric acid cycle and the latter half of the cycle, from succinate-CoA to two molecules of acetyl-CoA, corresponds to the hydroxypropionate-hydroxybutyrate cycle.

## Reactions
* Acetyl-CoA => Malonyl-CoA. ATP + Acetyl-CoA + HCO3- <=> ADP + Orthophosphate + Malonyl-CoA (R00742, EC 6.4.1.2). Catalysed by acetyl-CoA carboxylase, biotin carboxylase subunit: accC (FPJ27_22545); acetyl-CoA carboxylase carboxyl transferase subunit beta: FPJ27_09135.
* Succinate <=> Fumarate. Quinone + Succinate <=> Hydroquinone + Fumarate (R02164, EC 1.3.5.1). Catalysed by succinate dehydrogenase membrane anchor subunit: sdhD (FPJ27_08955).
* Fumarate <=> (S)-Malate. (S)-Malate <=> Fumarate + H2O (R01082, EC 4.2.1.2). Catalysed by fumarate hydratase, class II: fumC (FPJ27_24970).
* Acetoacetyl-CoA => Acetyl-CoA. 2 Acetyl-CoA <=> CoA + Acetoacetyl-CoA (R00238, EC 2.3.1.9). Catalysed by acetyl-CoA C-acetyltransferase: FPJ27_29115.
* Succinate => Succinyl-CoA. ATP + Succinate + CoA <=> ADP + Orthophosphate + Succinyl-CoA (R00405, EC 6.2.1.5). Catalysed by succinyl-CoA synthetase alpha subunit: sucD (FPJ27_17380), sucD (FPJ27_33765); succinyl-CoA synthetase beta subunit: sucC (FPJ27_17385), sucC (FPJ27_33770).
* 2-Oxoglutarate => Isocitrate. Isocitrate + NADP+ <=> 2-Oxoglutarate + CO2 + NADPH + H+ (R00267, EC 1.1.1.42). Catalysed by isocitrate dehydrogenase: FPJ27_33135.
* Isocitrate => cis-Aconitate. Isocitrate <=> cis-Aconitate + H2O (R01900, EC 4.2.1.3). Catalysed by aconitate hydratase 2 / 2-methylisocitrate dehydratase: acnB (FPJ27_13445).
* cis-Aconitate => Citrate. Citrate <=> cis-Aconitate + H2O (R01325, EC 4.2.1.3). Catalysed by aconitate hydratase 2 / 2-methylisocitrate dehydratase: acnB.
* 10-Formyltetrahydrofolate => 5,10-Methenyltetrahydrofolate. 5,10-Methenyltetrahydrofolate + H2O <=> 10-Formyltetrahydrofolate + H+ (R01655, EC 3.5.4.9). Catalysed by methylenetetrahydrofolate dehydrogenase (NADP+) / methenyltetrahydrofolate cyclohydrolase: folD (FPJ27_30985).
* 5,10-Methenyltetrahydrofolate => 5,10-Methylenetetrahydrofolate. 5,10-Methylenetetrahydrofolate + NADP+ <=> 5,10-Methenyltetrahydrofolate + NADPH (R01220, EC 1.5.1.5). Catalysed by methylenetetrahydrofolate dehydrogenase (NADP+) / methenyltetrahydrofolate cyclohydrolase: folD.
* 5,10-Methylenetetrahydrofolate => 5-Methyltetrahydrofolate. 5-Methyltetrahydrofolate + NAD+ <=> 5,10-Methylenetetrahydrofolate + NADH + H+ (R07168, EC 1.5.1.54). Catalysed by methylenetetrahydrofolate reductase (NADH): metF (FPJ27_20755).
* Acetate => Acetyl-CoA. ATP + Acetate + CoA <=> AMP + Diphosphate + Acetyl-CoA (R00235, EC 6.2.1.1). Catalysed by acetyl-CoA synthetase: FPJ27_16165.
